tetrapyrrole biosynthesis I (from glutamate) in Phycisphaera mikurensis
Subsystem of Phycisphaera-mikurensis (paromita98/RECONSTRUCTION-OF-GENOME-SCALE-METABOLIC-MODEL), a genome-scale metabolic model of Phycisphaera mikurensis. It holds 6 reactions and 4 genes.

1. 5-aminolevulinate hydro-lyase (adding 5-aminolevulinate and cyclizing; porphobilinogen-forming), EC 4.2.1.24
   2 5-Aminolevulinate => H+ + 2 H2O + Porphobilinogen  (cytosol)
   Genes: NC_017080_1_3105427_3104459

2. porphobilinogen:(4-[2-carboxyethyl]-3-[carboxymethyl]pyrrol-2-yl)methyltransferase (hydrolysing), EC 2.5.1.61, 4.3.1.8
   H2O + 4 Porphobilinogen => 4 NH3 + Hydroxymethylbilane  (cytosol)

3. Hydroxymethylbilane hydro-lyase(cyclizing), EC 4.2.1.75
   Hydroxymethylbilane <=> H2O + UroporphyrinogenIII  (cytosol)
   Genes: NC_017080_1_757894_759447

4. (S)-4-Amino-5-oxopentanoate 4,5-aminomutase, EC 5.4.3.8
   5-Aminolevulinate <=> L-Glutamate1-semialdehyde  (cytosol)
   Genes: NC_017080_1_665283_666542

5. L-glutamate-semialdehyde: NADP+ oxidoreductase(L-glutamyl-tRNA(Glu)-forming), EC 1.2.1.70
   H+ + NADPH + L-Glutamyl-tRNA-Glu => NADP + L-Glutamate1-semialdehyde + tRNA-Glu  (cytosol)

6. L-Glutamate:tRNA(Glu) ligase (AMP-forming), EC 6.1.1.17
   ATP + L-Glutamate + tRNA-Glu => H+ + AMP + PPi + L-Glutamyl-tRNA-Glu  (cytosol)
   Genes: NC_017080_1_102487_103950